EMBL GEMs Corynebacterium efficiens YS 314: Methylglyoxal Metabolism
Organism: Corynebacterium efficiens YS 314
5 reactions and 6 genes.
The model file names no subsystems; reactions are grouped by the subsystem or pathway that their identifiers have in BiGG, VMH, KEGG or MetaCyc, so a group may be only a fragment of its pathway.

reaction | equation | compartment | EC | gene rule | PMID
Hydroxyacylglutathione hydrolase | H2O + (R)-S-Lactoylglutathione -> Reduced glutathione + H+ + D-Lactate | cytosol | 3.1.2.6 | WP_006770183.1 or WP_035109997.1 | -
Lacaldehyde reductase (R-propane-1,2-diol forming) | H+ + D-Lactaldehyde + NADH <-> (R)-Propane-1,2-diol + NAD+ | cytosol | 1.1.1.77 | WP_006768750.1 | -
Methylglyoxal synthase | Dihydroxyacetone phosphate -> Methylglyoxal + Phosphate | cytosol | 4.2.3.3 | none (spontaneous) | -
Aldose reductase (methylglyoxal) | H+ + Methylglyoxal + NADPH -> Acetol + NADP+ | cytosol | 1.1.1.- | WP_006768272.1 or WP_006769316.1 or WP_035109766.1 | -
L-Lactaldehyde:NADP+ 1-oxidoreductase | H+ + Methylglyoxal + NADPH -> L-Lactaldehyde + NADP+ | cytosol | 1.2.1.49 | - | -

Genes: WP_006768272.1, WP_006769316.1, WP_035109766.1, WP_006770183.1, WP_035109997.1, WP_006768750.1